Cardiolipin Biosynthesis CL(14:0/20:0/24:0/25:0) (SMP0276016)

Organism: Mus musculus
Category: Metabolite Pathway / Metabolic

Description:
Cardiolipin (CL) is an important component of the inner mitochondrial membrane where it constitutes about 20% of the total lipid composition. It is essential for the optimal function of numerous enzymes that are involved in mitochondrial energy metabolism (Wikipedia). Cardiolipin biosynthesis occurs mainly in the mitochondria, but there also exists an alternative synthesis route for CDP-diacylglycerol that takes place in the endoplasmic reticulum. This second route may supplement this pathway. All membrane-localized enzymes are coloured dark green in the image. First, dihydroxyacetone phosphate (or glycerone phosphate) from glycolysis is used by the cytosolic enzyme glycerol-3-phosphate dehydrogenase [NAD(+)] to synthesize sn-glycerol 3-phosphate. Second, the mitochondrial outer membrane enzyme glycerol-3-phosphate acyltransferase esterifies an acyl-group to the sn-1 position of sn-glycerol 3-phosphate to form 1-acyl-sn-glycerol 3-phosphate (lysophosphatidic acid or LPA). Third, the enzyme 1-acyl-sn-glycerol-3-phosphate acyltransferase converts LPA into phosphatidic acid (PA or 1,2-diacyl-sn-glycerol 3-phosphate) by esterifying an acyl-group to the sn-2 position of the glycerol backbone. PA is then transferred to the inner mitochondrial membrane to continue cardiolipin synthesis. Fourth, magnesium-dependent phosphatidate cytidylyltransferase catalyzes the conversion of PA into CDP-diacylglycerol. Fifth, CDP-diacylglycerol--glycerol-3-phosphate 3-phosphatidyltransferase synthesizes phosphatidylglycerophosphate (PGP). Sixth, phosphatidylglycerophosphatase and protein-tyrosine phosphatase dephosphorylates PGP to form phosphatidylglycerol (PG). Last, cardiolipin synthase catalyzes the synthesis of cardiolipin by transferring a phosphatidyl group from a second CDP-diacylglycerol to PG. It requires a divalent metal cation cofactor.

References:
PMID 3027100, PMID 3755721, PMID 3015943, PMID 1721057, PMID 16682971, PMID 16141072